Thiomicrospira denitrificans ATCC 33889 (ModelSEED/ProjectNotebooks): Fatty acid biosynthesis
Organism: Sulfurimonas denitrificans DSM 1251
31 reactions and 6 genes.
The model file names no subsystems; reactions are grouped by the subsystem or pathway that their identifiers have in BiGG, VMH, KEGG or MetaCyc, so a group may be only a fragment of its pathway.

- (R)-3-Hydroxybutanoyl-[acyl-carrier protein] ⇌ H2O + But-2-enoyl-[acyl-carrier protein] in the cytosol. (3R)-3-Hydroxybutanoyl-[acyl-carrier-protein] hydro-lyase (EC 4.2.1.58), encoded by peg_784.
- NADH + H+ + But-2-enoyl-[acyl-carrier protein] → NAD + Butyryl-ACP in the cytosol. Butyryl-[acyl-carrier protein]:malonyl-CoA (EC 1.3.1.9, 2.3.1.86), encoded by peg_1379.
- Butyryl-ACP + Malonyl-acyl-carrierprotein- + H+ → CO2 + ACP + 3-Oxohexanoyl-[acp] in the cytosol. butyryl-[acyl-carrier protein]:malonyl-[acyl-carrier-protein] (EC 2.3.1.179, 2.3.1.180, 2.3.1.41), encoded by peg_1399 and peg_1094.
- D-3-Hydroxyhexanoyl-[acp] + NADP ⇌ H+ + NADPH + 3-Oxohexanoyl-[acp] in the cytosol. (3R)-3-Hydroxyhexanoyl-[acyl-carrier-protein]:NADP+ oxidoreductase (EC 1.1.1.100, 2.3.1.85, 2.3.1.86), encoded by peg_1098.
- ACP + Malonyl-CoA ⇌ CoA + Malonyl-acyl-carrierprotein- in the cytosol. malonyl-ACP:[acyl-carrier-protein] transferase (EC 2.3.1.39, 2.3.1.85, 2.3.1.86), encoded by peg_683.
- Hexanoyl-ACP + Malonyl-acyl-carrierprotein- + H+ → 3-oxooctanoyl-acp + CO2 + ACP in the cytosol. hexanoyl-[acyl-carrier protein]:malonyl-[acyl-carrier-protein] (EC 2.3.1.179, 2.3.1.180, 2.3.1.41), encoded by peg_1399 and peg_1094.
- (R)-3-Hydroxyoctanoyl-[acyl-carrier protein] + NADP ⇌ 3-oxooctanoyl-acp + H+ + NADPH in the cytosol. (3R)-3-Hydroxyoctanoyl-[acyl-carrier-protein]:NADP+ oxidoreductase (EC 1.1.1.100, 2.3.1.85, 2.3.1.86), encoded by peg_1098.
- CoA + hexadecanoyl-acp ⇌ Palmitoyl-CoA + ACP in the cytosol. hexadecanoyl-ACP:[acyl-carrier-protein] transferase, encoded by peg_683.
- ACP + Acetyl-CoA ⇌ CoA + Acetyl-ACP in the cytosol. acetyl-CoA:[acyl-carrier-protein] S-acetyltransferase (EC 2.3.1.179, 2.3.1.180, 2.3.1.38), encoded by peg_1399 and peg_1094.
- Acetyl-ACP + Malonyl-acyl-carrierprotein- + H+ → Acetoacetyl-ACP + CO2 + ACP in the cytosol. Acyl-[acyl-carrier-protein]:malonyl-[acyl-carrier-protein] (EC 2.3.1.179, 2.3.1.180, 2.3.1.41), encoded by peg_1399 and peg_1094.
- (R)-3-Hydroxybutanoyl-[acyl-carrier protein] + NADP ⇌ Acetoacetyl-ACP + H+ + NADPH in the cytosol. (3R)-3-Hydroxybutanoyl-[acyl-carrier protein]:NADP+ oxidoreductase (EC 1.1.1.100, 2.3.1.85, 2.3.1.86), encoded by peg_1098.
- Malonyl-acyl-carrierprotein- + H+ + Octanoyl-ACP → 3-oxodecanoyl-acp + CO2 + ACP in the cytosol. Octanoyl-[acyl-carrier protein]:malonyl-[acyl-carrier-protein] (EC 2.3.1.179, 2.3.1.180, 2.3.1.41), encoded by peg_1399 and peg_1094.
- (R)-3-Hydroxydecanoyl-[acyl-carrier protein] + NADP ⇌ 3-oxodecanoyl-acp + H+ + NADPH in the cytosol. (3R)-3-Hydroxydecanoyl-[acyl-carrier-protein]:NADP+ oxidoreductase (EC 1.1.1.100, 2.3.1.85, 2.3.1.86), encoded by peg_1098.
- Malonyl-acyl-carrierprotein- + H+ + Myristoyl-ACP → CO2 + ACP + 3-oxohexadecanoyl-acp in the cytosol. Tetradecanoyl-[acyl-carrier protein]:malonyl-[acyl-carrier-protein] (EC 2.3.1.179, 2.3.1.180, 2.3.1.41), encoded by peg_1399 and peg_1094.
- NADP + R-3-hydroxypalmitoyl-acyl-carrierprotein- ⇌ H+ + NADPH + 3-oxohexadecanoyl-acp in the cytosol. (3R)-3-Hydroxypalmitoyl-[acyl-carrier-protein]:NADP+ oxidoreductase (EC 1.1.1.100, 2.3.1.85, 2.3.1.86), encoded by peg_1098.
- Malonyl-acyl-carrierprotein- + Dodecanoyl-ACP + H+ → CO2 + ACP + 3-oxotetradecanoyl-acp in the cytosol. dodecanoyl-[acyl-carrier-protein]:malonyl-[acyl-carrier-protein] (EC 2.3.1.179, 2.3.1.180, 2.3.1.41), encoded by peg_1399 and peg_1094.
- HMA + NADP ⇌ H+ + NADPH + 3-oxotetradecanoyl-acp in the cytosol. (3R)-3-Hydroxytetradecanoyl-[acyl-carrier-protein]:NADP+ (EC 1.1.1.100, 2.3.1.85, 2.3.1.86), encoded by peg_1098.
- Decanoyl-ACP + Malonyl-acyl-carrierprotein- + H+ → CO2 + ACP + 3-oxododecanoyl-acp in the cytosol. Decanoyl-[acyl-carrier protein]:malonyl-[acyl-carrier-protein] (EC 2.3.1.179, 2.3.1.180, 2.3.1.41), encoded by peg_1399 and peg_1094.
- D-3-Hydroxydodecanoyl-[acp] + NADP ⇌ H+ + NADPH + 3-oxododecanoyl-acp in the cytosol. (3R)-3-Hydroxydodecanoyl-[acyl-carrier-protein]:NADP+ oxidoreductase (EC 1.1.1.100, 2.3.1.85, 2.3.1.86), encoded by peg_1098.
- D-3-Hydroxydodecanoyl-[acp] ⇌ H2O + (2E)-Dodecenoyl-[acp] in the cytosol. (3R)-3-Hydroxybutanoyl-[acyl-carrier-protein] hydro-lyase (EC 2.3.1.85, 2.3.1.86, 4.2.1.58), encoded by peg_784.
- NADH + H+ + (2E)-Dodecenoyl-[acp] → NAD + Dodecanoyl-ACP in the cytosol. Dodecanoyl-[acyl-carrier protein]:malonyl-CoA (EC 1.3.1.9, 2.3.1.86), encoded by peg_1379.
- R-3-hydroxypalmitoyl-acyl-carrierprotein- ⇌ (2E)-Hexadecenoyl-[acp] + H2O in the cytosol. (3R)-3-Hydroxypalmitoyl-[acyl-carrier-protein] hydro-lyase (EC 2.3.1.85, 2.3.1.86, 4.2.1.61), encoded by peg_784.
- (2E)-Hexadecenoyl-[acp] + NADH + H+ → NAD + hexadecanoyl-acp in the cytosol. Hexadecanoyl-[acyl-carrier protein]:malonyl-CoA (EC 1.3.1.9, 2.3.1.86), encoded by peg_1379.
- (R)-3-Hydroxydecanoyl-[acyl-carrier protein] ⇌ H2O + (2E)-Decenoyl-[acp] in the cytosol. (3R)-3-Hydroxybutanoyl-[acyl-carrier-protein] hydro-lyase (EC 2.3.1.85, 2.3.1.86, 4.2.1.58), encoded by peg_784.
- NADH + H+ + (2E)-Decenoyl-[acp] → Decanoyl-ACP + NAD in the cytosol. Decanoyl-[acyl-carrier protein]:malonyl-CoA (EC 1.3.1.9, 2.3.1.86), encoded by peg_1379.
- (R)-3-Hydroxyoctanoyl-[acyl-carrier protein] ⇌ H2O + (2E)-Octenoyl-[acp] in the cytosol. (3R)-3-Hydroxybutanoyl-[acyl-carrier-protein] hydro-lyase (EC 2.3.1.85, 2.3.1.86, 4.2.1.58), encoded by peg_784.
- NADH + H+ + (2E)-Octenoyl-[acp] → NAD + Octanoyl-ACP in the cytosol. Octanoyl-[acyl-carrier protein]:malonyl-CoA (EC 1.3.1.9, 2.3.1.86), encoded by peg_1379.
- D-3-Hydroxyhexanoyl-[acp] ⇌ (2E)-Hexenoyl-[acp] + H2O in the cytosol. (3R)-3-Hydroxybutanoyl-[acyl-carrier-protein] hydro-lyase (EC 2.3.1.85, 2.3.1.86, 4.2.1.58), encoded by peg_784.
- (2E)-Hexenoyl-[acp] + NADH + H+ → Hexanoyl-ACP + NAD in the cytosol. Hexanoyl-[acyl-carrier protein]:malonyl-CoA (EC 1.3.1.9, 2.3.1.86), encoded by peg_1379.
- HMA ⇌ H2O + (2E)-Tetradecenoyl-[acp] in the cytosol. (3R)-3-Hydroxypalmitoyl-[acyl-carrier-protein] hydro-lyase (EC 2.3.1.85, 2.3.1.86, 4.2.1.59), encoded by peg_784.
- NADH + (2E)-Tetradecenoyl-[acp] + H+ → NAD + Myristoyl-ACP in the cytosol. Tetradecanoyl-[acyl-carrier protein]:malonyl-CoA (EC 1.3.1.9, 2.3.1.86), encoded by peg_1379.